One subsystem of 1307442.5 (emmamglass/PATHGENN), a genome-scale metabolic model of Fusobacterium hwasookii ChDC F174: 4 reactions and 5 genes.
The model file names no subsystems; reactions are grouped by the subsystem or pathway that their identifiers have in BiGG, VMH, KEGG or MetaCyc, so a group may be only a fragment of its pathway.
The model names genes by KEGG entries, such as fhw:RN87_05225. These are probably homologs, not this organism's own genes.

1. Glutamate Racemase, EC 5.1.1.3
   L-Glutamate <=> D-Glutamate  (cytosol)
   Genes: fhw:RN87_05225 or fhw:RN87_08690

2. UDP-N-acetylmuramoyl-L-alanine:D-glutamate ligase(ADP-forming), EC 6.3.2.9
   UDP-N-acetylmuramoyl-L-alanine + ATP + D-Glutamate => UDP-N-acetylmuramoyl-L-alanyl-D-glutamate + ADP + Phosphate + H+  (cytosol)
   Genes: fhw:RN87_04495

3. UDP-N-acetylmuramate:L-alanine ligase (ADP-forming), EC 6.3.2.8
   UDP-MurNAc + ATP + L-Alanine => UDP-N-acetylmuramoyl-L-alanine + ADP + Phosphate + H+  (cytosol)
   Genes: fhw:RN87_04505

4. D-Glutamine amidohydrolase, EC 3.5.1.2, 3.5.1.35, 3.5.1.38
   D-Glutamine + H2O => NH3 + D-Glutamate  (cytosol)
   Genes: fhw:RN87_04710

Genes: fhw:RN87_05225, fhw:RN87_08690, fhw:RN87_04505, fhw:RN87_04710, fhw:RN87_04495

Subsystem: D-Glutamine and D-glutamate metabolism